Reactions with no subsystem in Acinetobacter johnsonii SH046
Subsystem of AGORA2 Acinetobacter johnsonii SH046, a genome-scale metabolic model of Acinetobacter johnsonii SH046, version 2.01. It holds 20 reactions and 7 genes.

1. ATP synthase (four protons for one ATP), periplasmatic
   ADP [cytosol] + 4 H+ [periplasm] + phosphate [cytosol] => ATP [cytosol] + H2O [cytosol] + 3 H+ [cytosol]

2. cytochrome oxidase bd (ubiquinol-8: 2 protons), periplasmatic
   2 H+ [cytosol] + 0.5 O2 [cytosol] + Ubiquinol-8 [cytosol] => H2O [cytosol] + 2 H+ [periplasm] + Ubiquinone-8 [cytosol]

3. FMNH2-dependent monooxygenase, EC 1.14.14.5
   Reduced FMN + Isethionic acid + O2 => FMN + glycolaldehyde + H2O + H+ + Sulfite  (cytosol)
   Genes: g.2448.peg.1337

4. FMNH2-dependent monooxygenase (methanesulfonate), EC 1.14.14.34, 1.14.14.5, 1.14.14.
   Reduced FMN + methanesulfonate + O2 => formaldehyde + FMN + H2O + H+ + Sulfite  (cytosol)
   Genes: g.2448.peg.1337

5. FMNH2-dependent monooxygenase (ethanesulfonate)
   ethanesulfonate + Reduced FMN + O2 => Acetaldehyde + FMN + H2O + H+ + Sulfite  (cytosol)
   Genes: g.2448.peg.1337

6. FMNH2-dependent monooxygenase (butanesulfonate), EC 1.14.14.5
   butanesulfonate + Reduced FMN + O2 => Butanal + FMN + H2O + H+ + Sulfite  (cytosol)
   Genes: g.2448.peg.1337

7. FMN-dependent monooxygenase (hexanesulfonate)
   Reduced FMN + hexanesulfonate + O2 => FMN + H2O + H+ + hexanal + Sulfite  (cytosol)
   Genes: g.2448.peg.1337

8. FMNH2-dependent monooxygenase (sulfoacetate)
   Reduced FMN + O2 + sulfoacetate => FMN + glyoxylate + H2O + H+ + Sulfite  (cytosol)
   Genes: g.2448.peg.1337

9. flavin reductase (NAD), EC 1.5.1.36, 1.5.1.41
   H+ + NADH + Riboflavin => NAD+ + Reduced riboflavin  (cytosol)
   Genes: g.2448.peg.2476

10. ferredoxin oxidoreductase, EC 1.18.1.2
   Reduced ferredoxin + NADP+ <=> Oxidized ferredoxin + H+ + NADPH  (cytosol)
   Genes: g.2448.peg.253 or g.2448.peg.362

11. hydrogenase (ubiquinone-8: 2 protons), periplasmatic
   Hydrogen [cytosol] + 2 H+ [cytosol] + Ubiquinone-8 [cytosol] => 2 H+ [periplasm] + Ubiquinol-8 [cytosol]

12. NADH dehydrogenase (ubiquinone-8 ), EC 1.6.5.3
   H+ + NADH + Ubiquinone-8 => NAD+ + Ubiquinol-8  (cytosol)
   Genes: g.2448.peg.1660

13. NADH dehydrogenase (ubiquinone-8 & 3.5 protons), periplasmatic
   4.5 H+ [cytosol] + NADH [cytosol] + Ubiquinone-8 [cytosol] => 3.5 H+ [periplasm] + NAD+ [cytosol] + Ubiquinol-8 [cytosol]

14. NADH dehydrogenase (demethylmenaquinone-8 & 0 protons), EC 1.6.5.3
   2-Demethylmenaquinone 8 + H+ + NADH => 2-Demethylmenaquinol 8 + NAD+  (cytosol)
   Genes: g.2448.peg.1660

15. nitrite Reductase (NADH), EC 1.7.1.15
   5 H+ + 3 NADH + Nitrite => 2 H2O + 3 NAD+ + Ammonium  (cytosol)
   Genes: 575586.4.1361_49.peg or 575586.4.1362_49.peg

16. Nitrite reductase (NADP), EC 1.7.1.4
   5 H+ + 3 NADPH + Nitrite => 2 H2O + 3 NADP+ + Ammonium  (cytosol)
   Genes: 575586.4.1361_49.peg or 575586.4.1362_49.peg

17. Cytochrome oxidase, proton pump (Menaquinol), periplasmatic
   4 H+ [cytosol] + Menaquinol 8 [cytosol] + 0.5 O2 [cytosol] => H2O [cytosol] + 4 H+ [periplasm] + Menaquinone 8 [cytosol]

18. NADH dehydrogenase (menaquinone-8 & 0 protons), EC 1.6.5.3
   H+ + Menaquinone 8 + NADH => Menaquinol 8 + NAD+  (cytosol)
   Genes: g.2448.peg.1660

19. cytochrome oxidase bd (menaquinol-8: 2 protons), periplasmatic
   2 H+ [cytosol] + Menaquinol 8 [cytosol] + 0.5 O2 [cytosol] => H2O [cytosol] + 2 H+ [periplasm] + Menaquinone 8 [cytosol]

20. biomass267
   0.0030965 10-Formyltetrahydrofolate + 0.0030965 2-Demethylmenaquinone 8 + 0.0030965 5-Methyltetrahydrofolate + 0.0030965 acyl carrier protein + 0.025011 Peptidoglycan polymer (n subunits) + 0.0030965 Adenosylcobalamin + 0.42793 L-alanine + 0.0030965 S-Adenosyl-L-methionine + 0.2467 L-arginine + 0.20083 L-asparagine + 0.20083 L-aspartate + 40.1102 ATP + 0.0030965 calcium(2+) + 0.0030965 Chloride + 0.010648 cardiolipin (tetraoctadecanoyl, n-C18:0) + 0.010648 cardiolipin (14-methyl-hexadecanoyl, anteiso-C17) + 0.010648 cardiolipin (15-methyl-hexadecanoyl, iso-C17) + 0.0030965 CoA + 0.0030965 Co2+ + 0.025011 core oligosaccharide lipid A + 0.084104 CTP + 0.0030965 Cu2+ + 0.076146 L-cysteine + 0.019357 dATP + 0.012687 dCTP + 0.012687 dGTP + DNA replication + 0.02504 dTDP-L-rhamnose + 0.019357 dTTP + 0.0030965 FAD + 0.0030965 Fe2+ + 0.0030965 Fe3+ + 0.21909 L-glutamine + 0.21909 L-glutamate + 0.50987 Glycine + 0.0030965 Reduced glutathione + 0.13541 GTP + 35.5403 H2O + 0.079264 L-histidine + 0.2418 L-isoleucine + 0.0030965 potassium + 0.02504 KDO(2)-lipid IV(A) with laurate + 0.37539 L-leucine + 0.28544 L-lysine + 0.1278 L-methionine + 0.0030965 magnesium + 0.0030965 Mn2+ + 0.0030965 Menaquinone 8 + 0.0030965 NAD+ + 0.0030965 NADP+ + 0.010648 phosphatidylethanolamine (dioctadecanoyl, n-C18:0) + 0.010648 Phosphatidylethanolamine (14-methyl-hexadecanoyl, anteiso-C17) + 0.010648 Phosphatidylethanolamine (15-methyl-hexadecanoyl, iso-C17) + 0.010648 Phosphatidylglycerol (dioctadecanoyl, n-C18:0) + 0.010648 Phosphatidylglycerol (14-methyl-hexadecanoyl, anteiso-C17) + 0.010648 Phosphatidylglycerol (15-methyl-hexadecanoyl, iso-C17) + 0.15452 L-phenylalanine + 0.0030965 Protoheme + 0.18435 L-proline + Protein biosynthesis + 0.0030965 Putrescine + 0.0030965 Pyridoxal 5-phosphate + 0.0030965 Ubiquinone-8 + 0.0030965 Riboflavin + RNA transcription + 0.17946 L-serine + 0.0030965 Siroheme + 0.0030965 sulfate + 0.0030965 Spermidine + 0.0030965 5,6,7,8-Tetrahydrofolate + 0.0030965 Thiamine diphosphate + 0.21107 L-threonine + 0.047202 L-tryptophan + 0.12068 L-tyrosine + 0.025011 Undecaprenyl diphosphate + 0.090832 UTP + 0.35223 L-valine + 0.0030965 Zinc => 0.025011 Peptidoglycan polymer (n-1 subunits) + 40 ADP + 0.0030965 apoprotein + Produced biomass + 0.0030965 Cobinamide + 0.0030965 5,6-Dimethylbenzimidazole + 40 H+ + 39.9969 phosphate + 0.48461 Diphosphate  (cytosol)